One subsystem of Path2Models BMID000000140277, a genome-scale metabolic model of Streptomyces violaceusniger Tu 4113: 35 reactions and 49 genes.
The model assigns no subsystems; reactions are grouped by the KEGG pathway of their KEGG reaction, so a group may be only a fragment of its pathway. Arrows are two-way because the pipeline did not curate directions.

1. L-serine hydro-lyase (adding homocysteine; L-cystathionine-forming), EC 4.2.1.22
   H2O + L-cystathionine dizwitterion <-> homocysteine zwitterion + L-serine  (intracellular)
   Genes: Strvi_8487 or MetaCyc_GHK6_8078_MONOMER or MetaCyc_GHK6_8307_MONOMER

2. 5-Methyltetrahydrofolate:L-homocysteine S-methyltransferase, EC 2.1.1.13, 2.1.1.14
   L-methionine zwitterion + (6S)-5,6,7,8-tetrahydrofolate <-> homocysteine zwitterion + 5-methyltetrahydrofolate(2-)  (intracellular)
   Genes: Strvi_6663 or Strvi_2226 or Strvi_6000 or MetaCyc_GHK6_6460_MONOMER

3. 5-Methyltetrahydropteroyltri-L-glutamate:L-homocysteine S-methyltransferase, EC 2.1.1.14
   homocysteine zwitterion + 5-methyltetrahydropteroyltri-L-glutamate(4-) <-> tetrahydropteroyltri-L-glutamate(4-) + L-methionine zwitterion  (intracellular)
   Genes: Strvi_6000 or Strvi_2226 or Strvi_6663 or MetaCyc_GHK6_1626_MONOMER or MetaCyc_GHK6_5796_MONOMER or MetaCyc_GHK6_6460_MONOMER

4. ATP:L-methionine S-adenosyltransferase, EC 2.5.1.6
   H2O + ATP + L-methionine zwitterion <-> diphosphate(3-) + S-adenosyl-L-methionine + phosphate  (intracellular)
   Genes: Strvi_3074 or MetaCyc_GHK6_2868_MONOMER

5. S-Adenosyl-L-methionine:DNA (cytosine-5-)-methyltransferase, EC 2.1.1.37
   H(+) + a DNA 5-methylcytosine + S-adenosyl-L-homocysteine <-> DNA-Cytosines + S-adenosyl-L-methionine  (intracellular)
   Genes: Strvi_0046 or Strvi_0568 or Strvi_0825 or MetaCyc_GHK6_329_MONOMER

6. S-Adenosyl-L-methionine:L-homocysteine S-methyltransferase, EC 2.1.1.-, 2.1.1.10
   H(+) + S-adenosyl-L-homocysteine + L-methionine zwitterion <-> homocysteine zwitterion + S-adenosyl-L-methionine  (intracellular)
   Genes: Strvi_2226 or Strvi_6000 or Strvi_6663 or MetaCyc_GHK6_2012_MONOMER or MetaCyc_GHK6_5796_MONOMER

7. S-adenosyl-L-methionine carboxy-lyase [(5-deoxy-5-adenosyl)(3-aminopropyl)methylsulfonium-forming], EC 4.1.1.50
   H(+) + S-adenosyl-L-methionine <-> CO(2) + S-adenosylmethioninaminium  (intracellular)

8. S-adenosylmethioninamine:putrescine 3-aminopropyltransferase, EC 2.5.1.16
   H(+) + spermidine(3+) + 5'-S-methyl-5'-thioadenosine <-> putrescine + S-adenosylmethioninaminium  (intracellular)
   Genes: Strvi_0494 or MetaCyc_GHK6_248_MONOMER

9. S-adenosylmethioninamine:spermidine 3-aminopropyltransferase, EC 2.5.1.16, 2.5.1.22
   H(+) + 5'-S-methyl-5'-thioadenosine + spermine(4+) <-> spermidine(3+) + S-adenosylmethioninaminium  (intracellular)
   Genes: Strvi_0494 or MetaCyc_GHK6_4864_MONOMER

10. S-Adenosyl-L-homocysteine hydrolase, EC 3.3.1.1
   S-adenosyl-L-homocysteine + H2O <-> homocysteine zwitterion + adenosine  (intracellular)
   Genes: Strvi_2695 or Strvi_8339 or Strvi_8408 or MetaCyc_GHK6_8228_MONOMER

11. O4-succinyl-L-homoserine:hydrogen sulfide S-(3-amino-3-carboxypropyl)transferase, EC 2.5.1.-, 2.5.1.48, 4.2.99.9
   O-succinyl-L-homoserinate(1-) + hydrogen sulfide <-> homocysteine zwitterion + succinate(2-)  (intracellular)
   Genes: Strvi_1258

12. O-acetyl-L-homoserine acetate-lyase (L-homocysteine forming), EC 2.5.1.49
   H(+) + thioredoxin + trioxidosulfanidosulfate(1-) + O-acetyl-L-homoserine zwitterion <-> homocysteine zwitterion + thioredoxin disulfide + acetate + HSO(3)(-)  (intracellular)
   Genes: Strvi_1258

13. O3-acetyl-L-serine:hydrogen-sulfide 2-amino-2-carboxyethyltransferase, EC 2.5.1.47, 2.5.1.49, 2.5.1.65, 4.2.99.8
   acetate + L-cysteine zwitterion <-> O-acetyl-L-serine zwitterion + hydrogen sulfide  (intracellular)
   Genes: Strvi_2260 or Strvi_5803 or Strvi_8262 or MetaCyc_GHK6_8078_MONOMER

14. O3-Acetyl-L-serine acetate-lyase (adding hydrogen sulfide), EC 2.5.1.47, 2.5.1.48
   H(+) + S-sulfo-L-cysteine + acetate <-> trioxidosulfanidosulfate(1-) + O-acetyl-L-serine zwitterion  (intracellular)
   Genes: Strvi_8262 or MetaCyc_GHK6_8078_MONOMER

15. acetyl-CoA:L-serine O-acetyltransferase, EC 2.3.1.30
   CoA + O-acetyl-L-serine zwitterion <-> acetyl-CoA(4-) + L-serine  (intracellular)

16. Acetyl-CoA:L-homoserine O-acetyltransferase, EC 2.3.1.31
   CoA + O-acetyl-L-homoserine zwitterion <-> acetyl-CoA(4-) + L-homoserine zwitterion  (intracellular)

17. L-Homoserine:NAD+ oxidoreductase, EC 1.1.1.3
   H(+) + NADH(2-) + L-aspartate 4-semialdehyde <-> L-homoserine zwitterion + NAD(+)  (intracellular)
   Genes: Strvi_1661

18. L-homoserine:NADP+ oxidoreductase, EC 1.1.1.3
   H(+) + L-aspartate 4-semialdehyde + NADPH <-> L-homoserine zwitterion + NADP(+)  (intracellular)
   Genes: Strvi_1661 or MetaCyc_GHK6_1438_MONOMER

19. L-Aspartate-4-semialdehyde:NADP+ oxidoreductase (phosphorylating), EC 1.2.1.11
   H(+) + 4-phosphonato-L-aspartic acid(2-) + NADPH <-> L-aspartate 4-semialdehyde + NADP(+) + phosphate  (intracellular)
   Genes: Strvi_7933 or Strvi_9039 or MetaCyc_GHK6_7743_MONOMER or MetaCyc_GHK6_8863_MONOMER

20. L-Serine hydro-lyase, EC 4.3.1.17
   2-aminoacrylic acid + H2O <-> L-serine  (intracellular)
   Genes: Strvi_1817

21. 3-Mercaptopyruvate:cyanide sulfurtransferase, EC 2.8.1.2
   pyruvate + trioxidosulfanidosulfate(1-) <-> 3-mercaptopyruvate + HSO(3)(-)  (intracellular)
   Genes: Strvi_0635 or Strvi_2167

22. D-cysteine sulfide-lyase (deaminating; pyruvate-forming), EC 4.4.1.15
   H2O + D-cysteine zwitterion <-> H(+) + NH4(+) + pyruvate + hydrogen sulfide  (intracellular)
   Genes: Strvi_4207

23. O-acetyl-L-homoserine:hydrogen sulfide S-(3-amino-3-carboxypropyl)transferase, EC 2.5.1.49, 4.2.99.10, 4.2.99.8
   O-acetyl-L-homoserine zwitterion + hydrogen sulfide <-> homocysteine zwitterion + acetate  (intracellular)
   Genes: Strvi_1258 or MetaCyc_GHK6_6460_MONOMER

24. O-Acetyl-L-homoserine succinate-lyase (adding cysteine), EC 2.5.1.48, 2.5.1.49, 4.2.99.9
   H(+) + acetate + L-cystathionine dizwitterion <-> L-cysteine zwitterion + O-acetyl-L-homoserine zwitterion  (intracellular)
   Genes: Strvi_1258

25. O-Succinyl-L-homoserine succinate-lyase (adding cysteine), EC 2.5.1.48, 4.2.99.9
   H(+) + succinate(2-) + L-cystathionine dizwitterion <-> L-cysteine zwitterion + O-succinyl-L-homoserinate(1-)  (intracellular)
   Genes: Strvi_1258

26. L-cystathionine cysteine-lyase (deaminating; 2-oxobutanoate-forming), EC 4.4.1.1
   H2O + L-cystathionine dizwitterion <-> NH4(+) + 2-oxobutanoate + L-cysteine zwitterion  (intracellular)
   Genes: MetaCyc_GHK6_8307_MONOMER

27. L-methionine methanethiol-lyase (deaminating;2-oxobutanoate-forming), EC 4.4.1.11
   H2O + L-methionine zwitterion <-> NH4(+) + 2-oxobutanoate + methanethiol  (intracellular)
   Genes: Strvi_3509

28. O-Succinyl-L-homoserine succinate-lyase (deaminating; 2-oxobutanoate-forming), EC 2.5.1.48, 4.2.99.9
   H(+) + H2O + O-succinyl-L-homoserinate(1-) <-> 2 H(+) + NH4(+) + 2-oxobutanoate + succinate(2-)  (intracellular)
   Genes: Strvi_1258

29. L-Cysteine:oxygen oxidoreductase, EC 1.13.11.20
   H(+) + 3-sulfino-L-alanine <-> dioxygen + L-cysteine zwitterion  (intracellular)
   Genes: MetaCyc_GHK6_1889_MONOMER or MetaCyc_GHK6_3803_MONOMER or MetaCyc_GHK6_8111_MONOMER or MetaCyc_GHK6_8241_MONOMER

30. Trimethylaminoacetate:L-homosysteine S-methyltransferase, EC 2.1.1.5
   homocysteine zwitterion + betaine <-> N,N-dimethylglycine zwitterion + L-methionine zwitterion  (intracellular)
   Genes: Strvi_2226 or Strvi_6000 or Strvi_6663

31. S-(5-deoxy-D-ribos-5-yl)-L-homocysteine homocysteine-lyase [(4S)-4,5-dihydroxypentan-2,3-dione-forming], EC 4.4.1.21
   homocysteine zwitterion + (S)-4,5-dihydroxypentane-2,3-dione <-> S-(5-deoxy-D-ribos-5-yl)-L-homocysteine zwitterion  (intracellular)

32. S-Adenosyl-L-homocysteine homocysteinylribohydrolase, EC 3.2.2.9
   adenine + S-(5-deoxy-D-ribos-5-yl)-L-homocysteine zwitterion <-> S-adenosyl-L-homocysteine + H2O  (intracellular)
   Genes: MetaCyc_GHK6_4711_MONOMER

33. ATP:L-aspartate 4-phosphotransferase, EC 2.7.2.4
   ATP + L-aspartate(1-) <-> 4-phosphonato-L-aspartic acid(2-) + ADP  (intracellular)
   Genes: Strvi_9040 or MetaCyc_GHK6_8864_MONOMER

34. 5-Methylthio-5-deoxy-D-ribose-1-phosphate ketol-isomerase, EC 5.3.1.23
   S-methyl-5-thio-alpha-D-ribose 1-phosphate(2-) <-> S-methyl-5-thio-D-ribulose 1-phosphate(2-)  (intracellular)
   Genes: Strvi_8405 or MetaCyc_GHK6_8222_MONOMER

35. S-methyl-5'-thioadenosine:phosphate S-methyl-5-thio-alpha-D-ribosyl-transferase, EC 2.4.2.28
   adenine + S-methyl-5-thio-alpha-D-ribose 1-phosphate(2-) <-> 5'-S-methyl-5'-thioadenosine + phosphate  (intracellular)
   Genes: Strvi_1096 or MetaCyc_GHK6_868_MONOMER

Genes: Strvi_8487, MetaCyc_GHK6_8078_MONOMER, MetaCyc_GHK6_8307_MONOMER, Strvi_9040, MetaCyc_GHK6_8864_MONOMER, Strvi_7933, Strvi_9039, MetaCyc_GHK6_7743_MONOMER, MetaCyc_GHK6_8863_MONOMER, Strvi_1661, MetaCyc_GHK6_1438_MONOMER, Strvi_8405, MetaCyc_GHK6_8222_MONOMER, Strvi_1096, MetaCyc_GHK6_868_MONOMER, Strvi_0494, MetaCyc_GHK6_248_MONOMER, Strvi_6663, Strvi_2226, Strvi_6000, MetaCyc_GHK6_6460_MONOMER, MetaCyc_GHK6_1626_MONOMER, MetaCyc_GHK6_5796_MONOMER, Strvi_3074, MetaCyc_GHK6_2868_MONOMER, Strvi_2695, Strvi_8339, Strvi_8408, MetaCyc_GHK6_8228_MONOMER, Strvi_0046, Strvi_0568, Strvi_0825, MetaCyc_GHK6_329_MONOMER, MetaCyc_GHK6_2012_MONOMER, Strvi_1258, Strvi_3509, Strvi_2260, Strvi_5803, Strvi_8262, Strvi_1817, Strvi_4207, Strvi_0635, Strvi_2167, MetaCyc_GHK6_4864_MONOMER, MetaCyc_GHK6_1889_MONOMER, MetaCyc_GHK6_3803_MONOMER, MetaCyc_GHK6_8111_MONOMER, MetaCyc_GHK6_8241_MONOMER, MetaCyc_GHK6_4711_MONOMER

Subsystem: Cysteine and methionine metabolism